2-Oxocarboxylic acid metabolism - Pectobacterium carotovorum subsp. carotovorum PCC21
KEGG pathway pcc01210
Organism: Pectobacterium carotovorum subsp. carotovorum PCC21 (Prokaryotes > Bacteria > Enterobacteria > Pectobacterium)
Projected from a reference pathway through KEGG orthologs, so not all of it need apply to this organism.
Class: Pathway map

2-Oxocarboxylic acids, also called 2-oxo acids and alpha-keto acids, are the most elementary set of metabolites that includes pyruvate (2-oxopropanoate), 2-oxobutanoate, oxaloacetate (2-oxosuccinate) and 2-oxoglutarate. This diagram illustrates the architecture of chain extension and modification reaction modules for 2-oxocarboxylic acids. The chain extension module RM001 is a tricarboxylic pathway where acetyl-CoA derived carbon is used to extend the chain length by one. The chain modification modules RM002 (including RM032) and RM033, together with a reductive amination step (RC00006 or RC00036), generate basic and branched-chain amino acids, respectively. The modification module RM030 is used in the biosynthesis of glucosinolates, a class of plant secondary metabolites, for conversion to oxime followed by addition of thio-glucose moiety. Furthermore, the chain extension from 2-oxoadipate to 2-oxosuberate is followed by coenzyme B biosynthesis in methonogenic archaea.

[Valine/isoleucine biosynthesis, pyruvate => valine / 2-oxobutanoate => isoleucine (module M00019, complete in this genome)]
1) Pyruvate => (S)-2-Acetolactate. (S)-2-Acetolactate + CO2 <=> 2 Pyruvate (R00226, EC 2.2.1.6). Catalysed by acetolactate synthase I/II/III large subunit: PCC21_006500, PCC21_036000, PCC21_036220, PCC21_040120; acetolactate synthase I/III small subunit: PCC21_035990, PCC21_036230; acetolactate synthase II small subunit: PCC21_040110.
2) (S)-2-Acetolactate <=> 3-Hydroxy-3-methyl-2-oxobutanoic acid (R05071, EC 1.1.1.86). Catalysed by ketol-acid reductoisomerase: PCC21_040000.
3) 3-Hydroxy-3-methyl-2-oxobutanoic acid => (R)-2,3-Dihydroxy-3-methylbutanoate. (R)-2,3-Dihydroxy-3-methylbutanoate + NADP+ <=> 3-Hydroxy-3-methyl-2-oxobutanoic acid + NADPH + H+ (R04440, EC 1.1.1.86). Catalysed by ketol-acid reductoisomerase: PCC21_040000.
  Alternative to steps 2-3: (S)-2-Acetolactate => (R)-2,3-Dihydroxy-3-methylbutanoate. (R)-2,3-Dihydroxy-3-methylbutanoate + NADP+ <=> (S)-2-Acetolactate + NADPH + H+ (R04439, EC 1.1.1.86). Catalysed by ketol-acid reductoisomerase: PCC21_040000.
4) (R)-2,3-Dihydroxy-3-methylbutanoate => 3-Methyl-2-oxobutanoic acid. (R)-2,3-Dihydroxy-3-methylbutanoate <=> 3-Methyl-2-oxobutanoic acid + H2O (R04441, EC 4.2.1.9). Catalysed by dihydroxy-acid dehydratase: PCC21_040090.
5) 3-Methyl-2-oxobutanoic acid <=> L-Valine. L-Valine + 2-Oxoglutarate <=> 3-Methyl-2-oxobutanoic acid + L-Glutamate (R01214, EC 2.6.1.42). Catalysed by branched-chain amino acid aminotransferase: PCC21_027620, PCC21_040100.
6) New starting compound: 2-Oxobutanoate => (S)-2-Aceto-2-hydroxybutanoate. Pyruvate + 2-Oxobutanoate <=> (S)-2-Aceto-2-hydroxybutanoate + CO2 (R08648, EC 2.2.1.6). Catalysed by acetolactate synthase I/II/III large subunit: PCC21_006500, PCC21_036000, PCC21_036220, PCC21_040120; acetolactate synthase I/III small subunit: PCC21_035990, PCC21_036230; acetolactate synthase II small subunit: PCC21_040110.
7) (S)-2-Aceto-2-hydroxybutanoate <=> (R)-3-Hydroxy-3-methyl-2-oxopentanoate (R05069, EC 1.1.1.86). Catalysed by ketol-acid reductoisomerase: PCC21_040000.
8) (R)-3-Hydroxy-3-methyl-2-oxopentanoate => (R)-2,3-Dihydroxy-3-methylpentanoate. (R)-2,3-Dihydroxy-3-methylpentanoate + NADP+ <=> (R)-3-Hydroxy-3-methyl-2-oxopentanoate + NADPH + H+ (R05068, EC 1.1.1.86). Catalysed by ketol-acid reductoisomerase: PCC21_040000.
9) (R)-2,3-Dihydroxy-3-methylpentanoate => (S)-3-Methyl-2-oxopentanoic acid. (R)-2,3-Dihydroxy-3-methylpentanoate <=> (S)-3-Methyl-2-oxopentanoic acid + H2O (R05070, EC 4.2.1.9). Catalysed by dihydroxy-acid dehydratase: PCC21_040090.
10) (S)-3-Methyl-2-oxopentanoic acid <=> L-Isoleucine. L-Isoleucine + 2-Oxoglutarate <=> (S)-3-Methyl-2-oxopentanoic acid + L-Glutamate (R02199, EC 2.6.1.42). Catalysed by branched-chain amino acid aminotransferase: PCC21_027620, PCC21_040100.

[Citrate cycle, first carbon oxidation, oxaloacetate => 2-oxoglutarate (module M00010, complete in this genome)]
1) Oxaloacetate + Acetyl-CoA => Citrate. Citrate + CoA <=> Acetyl-CoA + H2O + Oxaloacetate (R00351, EC 2.3.3.1). Catalysed by citrate synthase: PCC21_012640, PCC21_039040.
2) Citrate => Isocitrate. Citrate <=> cis-Aconitate + H2O (R01325, EC 4.2.1.3). Catalysed by aconitate hydratase: PCC21_024780; aconitate hydratase 2 / 2-methylisocitrate dehydratase: PCC21_035470. Then: Isocitrate <=> cis-Aconitate + H2O (R01900, EC 4.2.1.3). Catalysed by aconitate hydratase: PCC21_024780; aconitate hydratase 2 / 2-methylisocitrate dehydratase: PCC21_035470. Alternatively: Citrate <=> Isocitrate (R01324, EC 4.2.1.3). Catalysed by aconitate hydratase: PCC21_024780; aconitate hydratase 2 / 2-methylisocitrate dehydratase: PCC21_035470.
3) Isocitrate => 2-Oxoglutarate. Isocitrate + NADP+ <=> Oxalosuccinate + NADPH + H+ (R01899, EC 1.1.1.42). Catalysed by isocitrate dehydrogenase: PCC21_019330. Then: Oxalosuccinate <=> 2-Oxoglutarate + CO2 (R00268, EC 1.1.1.42). Catalysed by isocitrate dehydrogenase: PCC21_019330. Alternatively: Isocitrate + NADP+ <=> 2-Oxoglutarate + CO2 + NADPH + H+ (R00267, EC 1.1.1.42). Catalysed by isocitrate dehydrogenase: PCC21_019330.

[Ornithine biosynthesis, glutamate => ornithine (module M00028, complete in this genome)]
1) L-Glutamate => N-Acetyl-L-glutamate. Acetyl-CoA + L-Glutamate <=> CoA + N-Acetyl-L-glutamate (R00259, EC 2.3.1.1). Catalysed by amino-acid N-acetyltransferase: PCC21_009420.
2) N-Acetyl-L-glutamate => N-Acetyl-L-glutamate 5-phosphate. ATP + N-Acetyl-L-glutamate <=> ADP + N-Acetyl-L-glutamate 5-phosphate (R02649, EC 2.7.2.8). Catalysed by acetylglutamate kinase: PCC21_001790.
3) N-Acetyl-L-glutamate 5-phosphate => N-Acetyl-L-glutamate 5-semialdehyde. N-Acetyl-L-glutamate 5-semialdehyde + Orthophosphate + NADP+ <=> N-Acetyl-L-glutamate 5-phosphate + NADPH + H+ (R03443, EC 1.2.1.38). Catalysed by N-acetyl-gamma-glutamyl-phosphate reductase: PCC21_001780.
4) N-Acetyl-L-glutamate 5-semialdehyde => N-Acetylornithine. N-Acetylornithine + 2-Oxoglutarate <=> N-Acetyl-L-glutamate 5-semialdehyde + L-Glutamate (R02283, EC 2.6.1.11). Catalysed by acetylornithine/N-succinyldiaminopimelate aminotransferase: PCC21_038450.
5) N-Acetylornithine => L-Ornithine. N-Acetylornithine + H2O <=> Acetate + L-Ornithine (R00669, EC 3.5.1.16). Catalysed by acetylornithine deacetylase: PCC21_001770.

[Leucine biosynthesis, 2-oxoisovalerate => 2-oxoisocaproate (module M00432, complete in this genome)]
1) 3-Methyl-2-oxobutanoic acid + Acetyl-CoA => alpha-Isopropylmalate. alpha-Isopropylmalate + CoA <=> Acetyl-CoA + 3-Methyl-2-oxobutanoic acid + H2O (R01213, EC 2.3.3.13). Catalysed by 2-isopropylmalate synthase: PCC21_002530, PCC21_036020.
2) alpha-Isopropylmalate => (2R,3S)-3-Isopropylmalate. alpha-Isopropylmalate <=> 2-Isopropylmaleate + H2O (R03968, EC 4.2.1.33). Catalysed by 3-isopropylmalate/(R)-2-methylmalate dehydratase large subunit: PCC21_036040; 3-isopropylmalate/(R)-2-methylmalate dehydratase small subunit: PCC21_036050. Then: (2R,3S)-3-Isopropylmalate <=> 2-Isopropylmaleate + H2O (R04001, EC 4.2.1.33). Catalysed by 3-isopropylmalate/(R)-2-methylmalate dehydratase large subunit: PCC21_036040; 3-isopropylmalate/(R)-2-methylmalate dehydratase small subunit: PCC21_036050.
3) (2R,3S)-3-Isopropylmalate => 4-Methyl-2-oxopentanoate. (2R,3S)-3-Isopropylmalate + NAD+ <=> (2S)-2-Isopropyl-3-oxosuccinate + NADH + H+ (R04426, EC 1.1.1.85). Catalysed by 3-isopropylmalate dehydrogenase: PCC21_036030. Then: 4-Methyl-2-oxopentanoate + CO2 <=> (2S)-2-Isopropyl-3-oxosuccinate (R01652). Non-enzymatic.

[Pyruvate oxidation, pyruvate => acetyl-CoA (module M00307, complete in this genome)]
1) Pyruvate + Thiamin diphosphate => 2-(alpha-Hydroxyethyl)thiamine diphosphate. Pyruvate + Thiamin diphosphate <=> 2-(alpha-Hydroxyethyl)thiamine diphosphate + CO2 (R00014, EC 1.2.4.1, 2.2.1.6). Catalysed by pyruvate dehydrogenase E1 component: PCC21_035600; acetolactate synthase I/II/III large subunit: PCC21_006500, PCC21_036000, PCC21_036220, PCC21_040120; acetolactate synthase I/III small subunit: PCC21_035990, PCC21_036230; acetolactate synthase II small subunit: PCC21_040110.
2) 2-(alpha-Hydroxyethyl)thiamine diphosphate + Enzyme N6-(lipoyl)lysine <=> [Dihydrolipoyllysine-residue acetyltransferase] S-acetyldihydrolipoyllysine + Thiamin diphosphate (R03270, EC 1.2.4.1). Catalysed by pyruvate dehydrogenase E1 component: PCC21_035600.
3) [Dihydrolipoyllysine-residue acetyltransferase] S-acetyldihydrolipoyllysine => Acetyl-CoA + Enzyme N6-(dihydrolipoyl)lysine. Acetyl-CoA + Enzyme N6-(dihydrolipoyl)lysine <=> CoA + [Dihydrolipoyllysine-residue acetyltransferase] S-acetyldihydrolipoyllysine (R02569, EC 2.3.1.12). Catalysed by pyruvate dehydrogenase E2 component (dihydrolipoyllysine-residue acetyltransferase): PCC21_035590.
  Alternative to steps 1-3: Pyruvate => Acetyl-CoA. Pyruvate + CoA + NAD+ <=> Acetyl-CoA + CO2 + NADH + H+ (R00209, EC 1.2.1.104). Catalysed by pyruvate dehydrogenase E1 component: PCC21_035600; dihydrolipoyl dehydrogenase: PCC21_035580; pyruvate dehydrogenase E2 component (dihydrolipoyllysine-residue acetyltransferase): PCC21_035590. Alternatively: 2 Reduced ferredoxin + Acetyl-CoA + CO2 + 2 H+ <=> 2 Oxidized ferredoxin + Pyruvate + CoA (R01196, EC 1.2.7.1). Catalysed by pyruvate-ferredoxin/flavodoxin oxidoreductase: PCC21_007320. Alternatively: Pyruvate + CoA + Oxidized flavodoxin <=> Acetyl-CoA + CO2 + Reduced flavodoxin (R10866, EC 1.2.8.1). Catalysed by pyruvate-ferredoxin/flavodoxin oxidoreductase: PCC21_007320.
4) Enzyme N6-(dihydrolipoyl)lysine => Enzyme N6-(lipoyl)lysine. Enzyme N6-(dihydrolipoyl)lysine + NAD+ <=> Enzyme N6-(lipoyl)lysine + NADH + H+ (R07618, EC 1.8.1.4). Catalysed by dihydrolipoyl dehydrogenase: PCC21_035580.

[Ectoine biosynthesis, aspartate => ectoine (module M00033, partly present)]
1) L-Aspartate => 4-Phospho-L-aspartate. ATP + L-Aspartate <=> ADP + 4-Phospho-L-aspartate (R00480, EC 2.7.2.4). Catalysed by aspartate kinase: PCC21_037580.
2) 4-Phospho-L-aspartate => L-Aspartate 4-semialdehyde. L-Aspartate 4-semialdehyde + Orthophosphate + NADP+ <=> 4-Phospho-L-aspartate + NADPH + H+ (R02291, EC 1.2.1.11). Catalysed by aspartate-semialdehyde dehydrogenase: PCC21_039320.
3) L-Aspartate 4-semialdehyde => L-2,4-Diaminobutanoate. L-Glutamate + L-Aspartate 4-semialdehyde <=> 2-Oxoglutarate + L-2,4-Diaminobutanoate (R06977, EC 2.6.1.76). Catalysed by diaminobutyrate-2-oxoglutarate transaminase: PCC21_021200.
4) L-2,4-Diaminobutanoate => N(gamma)-Acetyldiaminobutyrate. Reaction R06978. No gene is listed for this step.
5) N(gamma)-Acetyldiaminobutyrate => Ectoine. Reaction R06979. No gene is listed for this step.

[Isoleucine biosynthesis, pyruvate => 2-oxobutanoate (module M00535, partly present)]
1) Pyruvate => (R)-2-Methylmalate. Reaction R07399. No gene is listed for this step.
2) (R)-2-Methylmalate => 2-Methylmaleate. (R)-2-Methylmalate <=> 2-Methylmaleate + H2O (R03896, EC 4.2.1.35). Catalysed by 3-isopropylmalate/(R)-2-methylmalate dehydratase large subunit: PCC21_036040; 3-isopropylmalate/(R)-2-methylmalate dehydratase small subunit: PCC21_036050.
3) 2-Methylmaleate => D-erythro-3-Methylmalate. 2-Methylmaleate + H2O <=> D-erythro-3-Methylmalate (R03898, EC 4.2.1.35). Catalysed by 3-isopropylmalate/(R)-2-methylmalate dehydratase large subunit: PCC21_036040; 3-isopropylmalate/(R)-2-methylmalate dehydratase small subunit: PCC21_036050.
4) D-erythro-3-Methylmalate => 2-Oxobutanoate. 2-Oxobutanoate + CO2 + NADH + H+ <=> D-erythro-3-Methylmalate + NAD+ (R00994, EC 1.1.1.85). Catalysed by 3-isopropylmalate dehydrogenase: PCC21_036030.

[Further reactions]
  2-Oxoglutarate <=> L-Glutamate. L-Alanine + 2-Oxoglutarate <=> Pyruvate + L-Glutamate (R00258, EC 2.6.1.2). Catalysed by alanine-synthesizing transaminase: PCC21_028420.
  Links 2-Oxoglutarate + L-Phenylalanine and L-Glutamate + Phenylpyruvate. L-Phenylalanine + 2-Oxoglutarate <=> Phenylpyruvate + L-Glutamate (R00694, EC 2.6.1.1). Catalysed by aspartate aminotransferase: PCC21_017900.
  Links 2-Oxoglutarate + L-Tyrosine and L-Glutamate + 3-(4-Hydroxyphenyl)pyruvate. L-Tyrosine + 2-Oxoglutarate <=> 3-(4-Hydroxyphenyl)pyruvate + L-Glutamate (R00734, EC 2.6.1.1). Catalysed by aspartate aminotransferase: PCC21_017900.
  2-Oxoglutarate => Succinyl-CoA. 2-Oxoglutarate + CoA + NAD+ <=> Succinyl-CoA + CO2 + NADH + H+ (R08549, EC 1.2.1.105). Catalysed by 2-oxoglutarate dehydrogenase E1 component: PCC21_012690; dihydrolipoyl dehydrogenase: PCC21_035580; 2-oxoglutarate dehydrogenase E2 component (dihydrolipoamide succinyltransferase): PCC21_012700.
  2-Oxoadipate => Glutaryl-CoA. 2-Oxoadipate + CoA + NAD+ <=> Glutaryl-CoA + CO2 + NADH + H+ (R01933, EC 1.2.1.-). Catalysed by dihydrolipoyl dehydrogenase: PCC21_035580; 2-oxoglutarate dehydrogenase E2 component (dihydrolipoamide succinyltransferase): PCC21_012700.
  (S)-2-Acetolactate => (R)-Acetoin. (S)-2-Acetolactate <=> (R)-Acetoin + CO2 (R02948, EC 4.1.1.5). Catalysed by acetolactate decarboxylase: PCC21_006490.
  3-Methyl-2-oxobutanoic acid => 2-Methylpropanoyl-CoA. 3-Methyl-2-oxobutanoic acid + CoA + NAD+ <=> 2-Methylpropanoyl-CoA + CO2 + NADH + H+ (R01210, EC 1.2.1.25). Catalysed by dihydrolipoyl dehydrogenase: PCC21_035580.
  2-Oxobutanoate <=> (S)-2-Aminobutanoate. (S)-2-Aminobutanoate + 2-Oxoglutarate <=> 2-Oxobutanoate + L-Glutamate (R10991, EC 2.6.1.42). Catalysed by branched-chain amino acid aminotransferase: PCC21_027620, PCC21_040100.
  (S)-3-Methyl-2-oxopentanoic acid => (S)-2-Methylbutanoyl-CoA. (S)-3-Methyl-2-oxopentanoic acid + CoA + NAD+ <=> (S)-2-Methylbutanoyl-CoA + CO2 + NADH + H+ (R03171, EC 1.2.1.25). Catalysed by dihydrolipoyl dehydrogenase: PCC21_035580.
  Oxaloacetate <=> L-Aspartate. L-Aspartate + 2-Oxoglutarate <=> Oxaloacetate + L-Glutamate (R00355, EC 2.6.1.1). Catalysed by aspartate aminotransferase: PCC21_017900.
  alpha-Isopropylmalate => (2R,3S)-3-Isopropylmalate. (2R,3S)-3-Isopropylmalate <=> alpha-Isopropylmalate (R10170, EC 4.2.1.33). Catalysed by 3-isopropylmalate/(R)-2-methylmalate dehydratase large subunit: PCC21_036040; 3-isopropylmalate/(R)-2-methylmalate dehydratase small subunit: PCC21_036050.
  (2R,3S)-3-Isopropylmalate => 4-Methyl-2-oxopentanoate. (2R,3S)-3-Isopropylmalate + NAD+ <=> 4-Methyl-2-oxopentanoate + CO2 + NADH + H+ (R10052, EC 1.1.1.85). Catalysed by 3-isopropylmalate dehydrogenase: PCC21_036030.
  4-Methyl-2-oxopentanoate <=> L-Leucine. L-Leucine + 2-Oxoglutarate <=> 4-Methyl-2-oxopentanoate + L-Glutamate (R01090, EC 2.6.1.42). Catalysed by branched-chain amino acid aminotransferase: PCC21_027620, PCC21_040100.
  4-Methyl-2-oxopentanoate => 3-Methylbutanoyl-CoA. 4-Methyl-2-oxopentanoate + CoA + NAD+ <=> 3-Methylbutanoyl-CoA + CO2 + NADH + H+ (R01651, EC 1.2.1.25). Catalysed by dihydrolipoyl dehydrogenase: PCC21_035580.
  2-(2'-Methylthio)ethylmalic acid <=> 3-(2'-Methylthio)ethylmalic acid (R08620, EC 4.2.1.170). Catalysed by 3-isopropylmalate/(R)-2-methylmalate dehydratase large subunit: PCC21_036040.
  Links 2-Oxo-5-methylthiopentanoic acid and Homomethionine. 2-Oxo-5-methylthiopentanoic acid + L-Amino acid <=> Homomethionine + 2-Oxo acid (R08622, EC 2.6.1.-). Catalysed by branched-chain amino acid aminotransferase: PCC21_027620, PCC21_040100.
  2-(3'-Methylthio)propylmalic acid <=> 3-(3'-Methylthio)propylmalic acid (R08624, EC 4.2.1.170). Catalysed by 3-isopropylmalate/(R)-2-methylmalate dehydratase large subunit: PCC21_036040.
  Links 2-Oxo-6-methylthiohexanoic acid and Dihomomethionine. 2-Oxo-6-methylthiohexanoic acid + L-Amino acid <=> Dihomomethionine + 2-Oxo acid (R08626, EC 2.6.1.-). Catalysed by branched-chain amino acid aminotransferase: PCC21_027620, PCC21_040100.
  2-(4'-Methylthio)butylmalic acid <=> 3-(4'-Methylthio)butylmalic acid (R08628, EC 4.2.1.170). Catalysed by 3-isopropylmalate/(R)-2-methylmalate dehydratase large subunit: PCC21_036040.
  2-(5'-Methylthio)pentylmalic acid <=> 3-(5'-Methylthio)pentylmalic acid (R08634, EC 4.2.1.170). Catalysed by 3-isopropylmalate/(R)-2-methylmalate dehydratase large subunit: PCC21_036040.
  2-(6'-Methylthio)hexylmalic acid <=> 3-(6'-Methylthio)hexylmalic acid (R08641, EC 4.2.1.170). Catalysed by 3-isopropylmalate/(R)-2-methylmalate dehydratase large subunit: PCC21_036040.
  2-(7'-Methylthio)heptylmalic acid <=> 3-(7'-Methylthio)heptylmalic acid (R08645, EC 4.2.1.170). Catalysed by 3-isopropylmalate/(R)-2-methylmalate dehydratase large subunit: PCC21_036040.

[Modules complete in this genome]
  Valine/isoleucine biosynthesis, pyruvate => valine / 2-oxobutanoate => isoleucine (M00019)
  Ornithine biosynthesis, glutamate => ornithine (M00028)
  Citrate cycle, first carbon oxidation, oxaloacetate => 2-oxoglutarate (M00010)
  Citrate cycle, second carbon oxidation, 2-oxoglutarate => oxaloacetate (M00011)
  Leucine biosynthesis, 2-oxoisovalerate => 2-oxoisocaproate (M00432)
  Pyruvate oxidation, pyruvate => acetyl-CoA (M00307)

[Related pathways]
  Citrate cycle (TCA cycle); Arginine biosynthesis; Alanine, aspartate and glutamate metabolism; Glycine, serine and threonine metabolism; Cysteine and methionine metabolism; Valine, leucine and isoleucine biosynthesis; Lysine biosynthesis; Lysine degradation; Pyruvate metabolism; Propanoate metabolism; Methane metabolism
